beta-Alanine metabolism in Secundilactobacillus silagei JCM 19001
Subsystem of Lactobacillus silagei JCM 19001 strain IWT126 (Tjmoutinho/Lactobacillus), a genome-scale metabolic model of Secundilactobacillus silagei JCM 19001. It holds 3 reactions and 3 genes.
The model file names no subsystems; reactions are grouped by the subsystem or pathway that their identifiers have in BiGG, VMH, KEGG or MetaCyc, so a group may be only a fragment of its pathway.

reaction | equation | compartment | EC | gene rule | PMID
rxn00658_c: N-Acetyl-beta-alanine amidohydrolase | H2O + N-Acetyl-beta-alanine <-> Acetate + beta-Alanine | cytosol | 3.5.1.21 | 1302250_._4_._peg_._881 | -
rxn00653_c: 3-aminopropanal:NAD+ oxidoreductase | NADH + 2 H+ + beta-Alanine <-> H2O + NAD + 3-Aminopropanal | cytosol | 1.2.1.-, 1.2.1.19, 1.2.1.3 | 1302250_._4_._peg_._243 | -
rxn02182_c: beta-alanyl-CoA ammonia-lyase (acryloyl-CoA-forming) | beta-Alanyl-CoA <-> NH3 + Acrylyl-CoA | cytosol | 4.3.1.6 | 1302250_._4_._peg_._1944 | -